A KEGG organism pathway
Organism: Francisella tularensis subsp. tularensis WY96-3418 (Prokaryotes > Bacteria > other Gammaproteobacteria > Francisella)
Derived from the reference map by orthology, which does not show that the pathway is active here.

Reaction sequence 1
1) UDP-N-acetyl-alpha-D-glucosamine => UDP-N-acetyl-2-amino-2-deoxy-D-glucuronate. UDP-N-acetyl-alpha-D-glucosamine + 2 NAD+ + H2O <=> UDP-N-acetyl-2-amino-2-deoxy-D-glucuronate + 2 NADH + 2 H+ (R00421, EC 1.1.1.136). Catalysed by UDP-N-acetyl-D-glucosamine/UDP-N-acetyl-D-galactosamine dehydrogenase: wbtE (FTW_0415).
2) UDP-N-acetyl-2-amino-2-deoxy-D-glucuronate <=> UDP-N-acetyl-D-galactosaminuronic acid (R08706, EC 5.1.3.45). Catalysed by UDP-N-acetylglucosamine/UDP-N-acetyl-alpha-D-glucosaminouronate 4-epimerase: wbtF (FTW_0416).
3) From the substrate of step 1: UDP-N-acetyl-alpha-D-glucosamine <=> UDP-N-acetyl-D-galactosamine (R00418, EC 5.1.3.7). Catalysed by UDP-N-acetylglucosamine/UDP-N-acetyl-alpha-D-glucosaminouronate 4-epimerase: wbtF.
4) UDP-N-acetyl-D-galactosamine => UDP-N-acetyl-D-galactosaminuronic acid. UDP-N-acetyl-D-galactosamine + 2 NAD+ + H2O <=> UDP-N-acetyl-D-galactosaminuronic acid + 2 NADH + 2 H+ (R06894, EC 1.1.1.-). Catalysed by UDP-N-acetyl-D-glucosamine/UDP-N-acetyl-D-galactosamine dehydrogenase: wbtE.

Reaction sequence 2 (genes listed for only part of it)
1) D-Glucose 1-phosphate => dTDP-glucose. dTTP + D-Glucose 1-phosphate <=> Diphosphate + dTDP-glucose (R02328, EC 2.7.7.24). Catalysed by glucose-1-phosphate thymidylyltransferase: wbtL (FTW_0424).
2) dTDP-glucose => dTDP-4-oxo-6-deoxy-D-glucose. dTDP-glucose <=> dTDP-4-oxo-6-deoxy-D-glucose + H2O (R06513, EC 4.2.1.46). Catalysed by dTDP-glucose 4,6-dehydratase: wbtM (FTW_0426).
3) dTDP-4-oxo-6-deoxy-D-glucose => dTDP-4-dehydro-beta-L-rhamnose. Reaction R06514. No gene is listed for this step.
4) dTDP-4-dehydro-beta-L-rhamnose => dTDP-L-rhamnose. Reaction R02777. No gene is listed for this step.

Further reactions
* UDP-N-acetyl-alpha-D-glucosamine => UDP-2-acetamido-4-dehydro-2,6-dideoxyglucose. UDP-N-acetyl-alpha-D-glucosamine <=> UDP-2-acetamido-4-dehydro-2,6-dideoxyglucose + H2O (R10266, EC 4.2.1.135). Catalysed by UDP-N-acetylglucosamine 4,6-dehydratase: wbtA (FTW_0411).
* D-Mannose 1-phosphate <=> GDP-mannose. GTP + D-Mannose 1-phosphate <=> Diphosphate + GDP-mannose (R00885, EC 2.7.7.13). Catalysed by mannose-1-phosphate guanylyltransferase: FTW_0453.
* D-Glucose 1-phosphate <=> UDP-glucose. UTP + D-Glucose 1-phosphate <=> Diphosphate + UDP-glucose (R00289, EC 2.7.7.9). Catalysed by UTP--glucose-1-phosphate uridylyltransferase: galU (FTW_0667).
* N-Acetyl-alpha-D-glucosamine 1-phosphate => UDP-N-acetyl-alpha-D-glucosamine. UTP + N-Acetyl-alpha-D-glucosamine 1-phosphate <=> Diphosphate + UDP-N-acetyl-alpha-D-glucosamine (R00416, EC 2.7.7.23). Catalysed by bifunctional UDP-N-acetylglucosamine pyrophosphorylase / glucosamine-1-phosphate N-acetyltransferase: glmU (FTW_1687).

Other genes on the map
* galE (FTW_0588): UDP-glucose 4-epimerase [K01784; EC 5.1.3.2]
* FTW_1298: mannose-6-phosphate isomerase [K01809; EC 5.3.1.8]
* FTW_0452: phosphoglucomutase/phosphomannomutase [K01840; EC 5.4.2.8]

Compounds on the reference map, across all species
UDP-glucose; UDP-N-acetyl-alpha-D-glucosamine; UDP-alpha-D-galactose; D-Fructose 6-phosphate; GDP-mannose; D-Glucose 1-phosphate; CMP-N-acetylneuraminate; UDP-glucuronate; UDP-N-acetyl-D-galactosamine; N-Acetylneuraminate; D-Mannose 6-phosphate; GDP-L-fucose; CDP-glucose; UDP-D-galacturonate; D-Mannose 1-phosphate; N-Acetyl-D-mannosamine; dTDP-4-dehydro-beta-L-rhamnose; dTDP-glucose; UDP-N-acetyl-D-mannosamine; CDP-4-dehydro-6-deoxy-D-glucose; GDP-4-dehydro-6-deoxy-D-mannose; CDP-abequose; UDP-L-iduronate; GDP-6-deoxy-D-talose; GDP-6-deoxy-D-mannose; dTDP-6-deoxy-beta-L-talose; dTDP-L-rhamnose; CDP-3,6-dideoxy-D-glucose; CDP-3,6-dideoxy-D-mannose; UDP-alpha-D-galactofuranose; dTDP-4-amino-4,6-dideoxy-D-glucose; CDP-4-dehydro-3,6-dideoxy-D-glucose; dTDP-4-amino-4,6-dideoxy-D-galactose; N-Acetyl-alpha-D-glucosamine 1-phosphate; UDP-N-acetyl-2-amino-2-deoxy-D-glucuronate; UDP-2-acetamido-4-dehydro-2,6-dideoxyglucose; UDP-2-acetamido-4-amino-2,4,6-trideoxy-alpha-D-glucose; dTDP-4-acetamido-4,6-dideoxy-D-glucose; UDP-N-acetyl-D-mannosaminouronate; dTDP-D-fucose; dTDP-4-oxo-6-deoxy-D-glucose; dTDP-3-oxo-6-deoxy-D-glucose; dTDP-3-amino-3,6-dideoxy-D-glucose; UDP-N-acetyl-D-galactosaminuronic acid; CDP-4-dehydro-3,6-dideoxy-D-glucose epimer; CDP-ascarylose; UDP-2,3-diacetamido-2,3-dideoxy-alpha-D-glucuronate; UDP-2,3-diacetamido-2,3-dideoxy-alpha-D-mannuronate; UDP-2-acetamido-2,6-dideoxy-beta-L-arabino-hexos-4-ulose; dTDP-3-amino-3,6-dideoxy-alpha-D-galactopyranose; dTDP-3-dehydro-6-deoxy-alpha-D-galactopyranose; UDP-4-amino-4,6-dideoxy-N-acetyl-beta-L-altrosamine; UDP-2,4-bis(acetamido)-2,4,6-trideoxy-beta-L-altropyranose; 2,4-Bis(acetamido)-2,4,6-trideoxy-beta-L-altropyranose; Pseudaminic acid; CMP-pseudaminic acid; dTDP-3-acetamido-3,6-dideoxy-alpha-D-galactopyranose; UDP-2-acetamido-3-amino-2,3-dideoxy-alpha-D-glucuronate; UDP-2-acetamido-2-deoxy-alpha-D-ribo-hex-3-uluronate; dTDP-4-acetamido-4,6-dideoxy-alpha-D-galactose; GDP-4-dehydro-3,6-dideoxy-alpha-D-mannose; GDP-beta-L-colitose; GDP-4-amino-4,6-dideoxy-alpha-D-mannose; GDP-4-acetamido-4,6-dideoxy-alpha-D-mannose; dTDP-alpha-D-fucofuranose; UDP-2-acetamido-2,6-dideoxy-beta-L-talose; UDP-2-acetamido-2,6-dideoxy-beta-L-lyxo-4-hexulose; UDP-N-acetyl-beta-L-fucosamine; UDP-2-acetamido-2-deoxy-alpha-D-galacturonamide; UDP-2,3-dideoxy-2-acetamido-3-acetamidino-alpha-D-mannuronic acid; UDP-2-acetamido-4-(D-alanylamino)-2,4,6-trideoxy-alpha-D-glucopyranose; UDP-2-acetamido-4-(D-alanylamino)-2,4,6-trideoxy-alpha-D-mannopyranose; 2-Acetamido-4-(D-alanylamino)-2,4,6-trideoxy-D-mannopyranose; 5-N-Acetyl-7-N-(D-alanyl)-legionaminic acid; CMP-5-N-acetyl-7-N-(D-alanyl)-legionaminic acid; UDP-2,4-diacetamido-2,4,6-trideoxy-beta-L-idose; UDP-2,4-diacetamido-2,4,6-trideoxy-beta-L-gulose; 2,4-Diacetamido-2,4,6-trideoxy-beta-L-gulose; 5,7-Diacetamido-3,5,7,9-tetradeoxy-L-glycero-D-galacto-non-2-ulosonic acid; CMP-5,7-diacetamido-3,5,7,9-tetradeoxy-L-glycero-D-galacto-non-2-ulosonic acid; dTDP-3-acetamido-3,6-dideoxy-alpha-D-glucose; UDP-2-acetamido-2,6-dideoxy-beta-L-mannose; UDP-2-acetamido-2,6-dideoxy-beta-L-glucose; UDP-2-acetamido-2,6-dideoxy-alpha-D-galactose; UDP-2-acetamido-2,6-dideoxy-alpha-D-glucose; UDP-2,6-dideoxy-2-acetamidino-beta-L-galactose; UDP-4-amino-4,6-dideoxy-N-acetyl-beta-L-idosamine; GDP-N-formyl-alpha-D-perosamine; UDP-2-acetamido-4-amino-2,4,6-trideoxy-D-galactose; UDP-2-acetamido-2-deoxy-L-altruronic acid

Name of this pathway: O-Antigen nucleotide sugar biosynthesis - Francisella tularensis subsp. tularensis WY96-3418
KEGG pathway ftw00541
Class: Metabolism > Glycan biosynthesis and metabolism

The O-antigen is a repetitive glycan polymer with a repeat unit of two to six sugar residues, and comprises the outermost and immunogenic domain of the lipopolysaccharide (map00540). Most of the sugar residues are derived from nucleotide sugars and the genes for their biosynthesis seem to be well conserved among Gram-negative bacterial species. They include UDP-sugars synthesized from Glc-1P via UDP-Glc or from GlcNAc-1P via UDP-GlcNAc, GDP-sugars synthesized from Fru-6P via GDP-Man, and dTDP-sugars and CDP-sugars synthesized from Glc-1P via dTDP-Glc and CDP-Glc, respectively. CMP-sugars are also synthesized from UDP-GlcNAc. The O-antigen nucleotide sugar biosynthesis genes often form gene clusters with glycosyltransferase genes and other processing genes such as for translocation and polymerization.

Modules complete in this genome
* CMP-KDO biosynthesis, ribulose-5P => CMP-KDO (M00063)
* UDP-GalNAcA biosynthesis, UDP-GlcNAc => UDP-GalNAcA (M01036)

Related pathways
* Amino sugar and nucleotide sugar metabolism
